One subsystem of GCA_002959915.1 (dienerlab/2026_strain_course), a genome-scale metabolic model of an organism or community that the file does not name: 10 reactions and 6 genes.

1. (S)-malate hydro-lyase (fumarate-forming), EC 4.2.1.2
   L-Malate <-> H2O + Fumarate  (cytosol)
   Genes: PPDE01000003_1_190 or PPDE01000003_1_30
   KEGG R01082; MetaNetX MNXR99705

2. fumarate reductase, EC 1.3.5.1
   Fumarate + Menaquinol 8 -> Succinate + Menaquinone 8  (cytosol)
   Genes: PPDE01000009_1_44

3. fumarate reductase complex (i.e. FRD, involved in anaerobic respiration, repressed in aerobic respiration), EC 1.3.5.1
   Succinate + Ubiquinone-8 -> Fumarate + Ubiquinol-8  (cytosol)
   Genes: PPDE01000009_1_44

4. fumarate reductase, EC 1.3.5.1
   Fumarate + 2-Demethylmenaquinol 8 -> Succinate + 2-Demethylmenaquinone 8  (cytosol)
   Genes: PPDE01000009_1_44

5. Succinic dehydrogenase, EC 1.3.5.1
   Succinate + Ubiquinone-6 -> Fumarate + Ubiquinol-6  (cytosol)
   Genes: PPDE01000009_1_44

6. fumarate reductase, EC 1.3.5.1
   Fumarate + Menaquinol6 -> Succinate + Menaquinone6  (cytosol)
   Genes: PPDE01000009_1_44

7. succinate dehydrogenase (menaquinol 7:0 proton), EC 1.3.5.1
   Fumarate [cytosol] + mql7 [extracellular space] <-> Succinate [cytosol] + Menaquinone 7 [extracellular space]
   Genes: PPDE01000009_1_44

8. RXN-8807, EC 2.8.3.18
   Acetyl-CoA + Succinate <-> Acetate + Succinyl-CoA  (cytosol)
   Genes: PPDE01000008_1_666

9. 2-oxoglutarate synthase, EC 1.2.7.3
   H+ + CO2 + Succinyl-CoA + 2 Reducedferredoxin <-> 2-Oxoglutarate + CoA + 2 Oxidizedferredoxin  (cytosol)
   Genes: PPDE01000003_1_232 and PPDE01000003_1_233

10. succinate dehydrogenase (methylmenaquinol 7: 0proton), EC 1.3.5.1
   Fumarate [cytosol] + methymenaquinol 7 [extracellular space] -> Succinate [cytosol] + methylmenaquinone 7 [extracellular space]
   Genes: PPDE01000009_1_44

Genes: PPDE01000003_1_190, PPDE01000003_1_30, PPDE01000009_1_44, PPDE01000008_1_666, PPDE01000003_1_232, PPDE01000003_1_233

Subsystem: TCA cycle VII (acetate-producers)